Unassigned in an organism or community that the file does not name
Subsystem of 120 (SBRG/bigg_models), a genome-scale metabolic model of an organism or community that the file does not name. It holds 28 reactions and 33 genes.

reaction | equation | compartment | EC | gene rule | PMID
ACONIs: Aconitate isomerase (spontaneous) | trans-Aconitate <=> cis-Aconitate | cytosol | 5.3.3.7 | none (spontaneous) | -
ACONMT: Trans-aconitate methyltransferase | S-Adenosyl-L-methionine + trans-Aconitate => E-3-carboxy-2-pentenedioate 6-methyl ester + S-Adenosyl-L-homocysteine | cytosol | 2.1.1.144 | c1942 | -
ALPATE160pp: Apolipoprotein N-acyltransferase (phosphatidylethanolamine, periplasm) | applipoprotein + phosphatidylethanolamine (dihexadecanoyl, n-C16:0) => lipoprotein + 2-Acyl-sn-glycero-3-phosphoethanolamine (n-C16:0) | periplasm | - | c0742 and c2072 | -
ALPATG160pp: Apolipoprotein N-acyltransferase (phosphatidylglycerol, periplasm) | Phosphatidylglycerol (dihexadecanoyl, n-C16:0) + applipoprotein => 2-Acyl-sn-glycero-3-phosphoglycerol (n-C16:0) + lipoprotein | periplasm | - | c0742 and c2072 | -
ATPM: ATP maintenance requirement | ATP + H2O => H+ + Phosphate + ADP | cytosol | 3.6.1.15, 3.6.1.3, 3.6.1.5 | - | -
CAT: Catalase | 2 Hydrogen peroxide => 2 H2O + O2 | cytosol | 1.11.1.21, 1.11.1.6 | c2131 or c4900 | - Closed in the default model.
CBMKr: Carbamate kinase | CO2 + ATP + Ammonium <=> Carbamoyl phosphate + ADP + 2 H+ | cytosol | 2.7.2.2 | c0635 or c0444 or c3452 | -
CHOLD: Choline dehydrogenase | Choline + Nicotinamide adenine dinucleotide => H+ + Betaine aldehyde + Nicotinamide adenine dinucleotide - reduced | cytosol | 1.1.1, 1.1.1.1 | c0431 | -
BETALDHx: Betaine-aldehyde dehydrogenase | Nicotinamide adenine dinucleotide + H2O + Betaine aldehyde => Glycine betaine + 2 H+ + Nicotinamide adenine dinucleotide - reduced | cytosol | 1.2.1.8 | c0432 | -
BETALDHy: Betaine-aldehyde dehydrogenase | Betaine aldehyde + H2O + Nicotinamide adenine dinucleotide phosphate => Glycine betaine + 2 H+ + Nicotinamide adenine dinucleotide phosphate - reduced | cytosol | 1.2.1.8 | c0432 | -
CYANST: Cyanide sulfurtransferase | Thiosulfate + Hydrogen cyanide => Thiocyanate + H+ + Sulfite | cytosol | 2.8.1.1 | c4202 | -
DSBAO1: DsbA protein reoxidation reaction (aerobic) | periplasmic protein disulfide isomerase I (reduced) [periplasm] + Ubiquinone-8 [cytosol] => Ubiquinol-8 [cytosol] + periplasmic protein disulfide isomerase I (oxidized) [periplasm] | several | - | c4804 and c1633 | -
DSBAO2: DsbA protein reoxidation reaction (anaerobic) | Menaquinone 8 [cytosol] + periplasmic protein disulfide isomerase I (reduced) [periplasm] => Menaquinol 8 [cytosol] + periplasmic protein disulfide isomerase I (oxidized) [periplasm] | several | - | c4804 and c1633 | -
DSBCGT: DsbC:glutathione thiotransferase | 2 Reduced glutathione + protein disulfide isomerase II (oxidized) => Oxidized glutathione + protein disulfide isomerase II (reduced) | periplasm | - | c3473 | -
DSBDR: DsbD reductase | fused thiol:disulfide interchange protein (oxidized) + Reduced thioredoxin => fused thiol:disulfide interchange protein (reduced) + Oxidized thioredoxin | cytosol | - | (c5218 and c3107) or (c5218 and c4701) | -
DSBGGT: DsbG:glutathione thiotransferase | periplasmic disulfide isomerase/thiol-disulphide oxidase (oxidized) + 2 Reduced glutathione => periplasmic disulfide isomerase/thiol-disulphide oxidase (reduced) + Oxidized glutathione | periplasm | - | c0692 | -
FLDR2: Flavodoxin reductase (NADPH) | Nicotinamide adenine dinucleotide phosphate - reduced + 2 flavodoxin semi oxidized => 2 Flavodoxin reduced + H+ + Nicotinamide adenine dinucleotide phosphate | cytosol | - | (c0771 and c4876) or (c3475 and c4876) | -
GRXR: Glutaredoxin reductase | 2 Reduced glutathione + glutaredoxin (oxidized) => Oxidized glutathione + glutaredoxin (reduced) | cytosol | 1.8.4.2 | c1331 or c4433 or c2048 or c0982 | -
GTHPi: Glutathione peridoxase | Hydrogen peroxide + 2 Reduced glutathione => 2 H2O + Oxidized glutathione | cytosol | 1.11.1.9 | c2106 | -
HCO3E: HCO3 equilibration reaction | CO2 + H2O <=> H+ + Bicarbonate | cytosol | 4.2.1.1 | c0155 | -
OXAMTC: Oxamate transcarbamoylase | Oxalureate + Phosphate => Carbamoyl phosphate + Oxamate | cytosol | 2.1.3.5 | - | -
PPTHpp: Phosphonate hydrogenase (periplasm) | H2O + Phosphonate => H2 + Phosphate | periplasm | - | c0490 | -
SELNPS: Selenophosphate synthase | Selenide + ATP + H2O => AMP + Selenophosphate + Phosphate | cytosol | 2.7.9.3 | c2167 | -
SPODM: Superoxide dismutase | 2 H+ + 2 Superoxide anion => O2 + Hydrogen peroxide | cytosol | 1.15.1.1 | c4859 or c2050 | - Closed in the default model.
SPODMpp: Superoxide dismutase | 2 Superoxide anion + 2 H+ => O2 + Hydrogen peroxide | periplasm | 1.15.1.1 | c2038 | - Closed in the default model.
THIORDXi: Hydrogen peroxide reductase (thioredoxin) | Hydrogen peroxide + Reduced thioredoxin => 2 H2O + Oxidized thioredoxin | cytosol | 1.11.1.15, 1.11.1.16 | (c3008 and c4701) or (c3008 and c3107) or c2106 | -
URIC: Uricase | O2 + 2 H2O + Urate => CO2 + Hydrogen peroxide + Allantoin | cytosol | 1.7.3.3 | - | -
FLDR: Flavodoxin reductase (NADPH) | Nicotinamide adenine dinucleotide phosphate - reduced + H+ + flavodoxin-oxidized => flavodoxin-reduced + Nicotinamide adenine dinucleotide phosphate | cytosol | 1.19.1.1, 1.19.1. | (c0771 and c4876) or (c3475 and c4876) | -

Genes: c1942, c0742, c2072, c0432, c2131, c4900, c0635, c0444, c3452, c0431, c4202, c4804, c1633, c3473, c5218, c3107, c4701, c0692, c0771, c4876, c3475, c1331, c4433, c2048, c0982, c2106, c0155, c0490, c2167, c4859, c2050, c2038, c3008